# O-Antigen repeat unit biosynthesis - Salmonella enterica subsp. enterica serovar Typhimurium UK-1
KEGG pathway sej00542
Organism: Salmonella enterica subsp. enterica serovar Typhimurium UK-1 (Prokaryotes > Bacteria > Enterobacteria > Salmonella)
Projected from a reference pathway through KEGG orthologs, so not all of it need apply to this organism.
Class: Metabolism > Glycan biosynthesis and metabolism

[Genes]
rfe (STMUK_3904): undecaprenyl-phosphate N-acetylglucosaminyltransferase [K02851; EC 2.7.8.33, 2.7.8.35]
